# Cardiolipin Biosynthesis CL(i-13:0/i-19:0/i-19:0/i-20:0) (SMP0059426, PW060365)

Organism: Homo sapiens
Category: Disease

## Reactions and transport
1. NADH + Dihydroxyacetone phosphate + Hydrogen Ion => NAD + Glycerol 3-phosphate; catalyst: Glycerol-3-phosphate dehydrogenase [NAD(+)], cytoplasmic (GPD1)
2. Isotridecanoyl-CoA + Glycerol 3-phosphate => Coenzyme A + LPA(i-13:0/0:0); catalyst: Glycerol-3-phosphate acyltransferase 1, mitochondrial (GPAM)
3. LPA(i-13:0/0:0) + Isononadecanoyl-CoA => Coenzyme A + PA(i-13:0/i-19:0); catalyst: 1-acyl-sn-glycerol-3-phosphate acyltransferase epsilon (AGPAT5)
4. Cytidine triphosphate + PA(i-13:0/i-19:0) => CDP-DG(i-13:0/i-19:0) + Pyrophosphate; catalyst: Phosphatidate cytidylyltransferase 2 (CDS2); EC 2.7.7.41
5. CDP-DG(i-13:0/i-19:0) + Glycerol 3-phosphate => PGP(i-13:0/i-19:0) + Cytidine monophosphate; catalyst: CDP-diacylglycerol--glycerol-3-phosphate 3-phosphatidyltransferase, mitochondrial (PGS1); EC 2.7.8.5
6. PGP(i-13:0/i-19:0) + Water => PG(i-13:0/i-19:0) + Phosphate; catalyst: Phosphatidylglycerophosphatase and protein-tyrosine phosphatase 1 (PTPMT1)
7. PG(i-13:0/i-19:0) + CDP-DG(i-19:0/i-20:0) => Cytidine monophosphate + CL(i-13:0/i-19:0/i-19:0/i-20:0); catalyst: Cardiolipin synthase (CRLS1)

## Linked pathways
Glycolysis via Dihydroxyacetone phosphate

## Proteins
Phosphatidate cytidylyltransferase 2 (CDS2, O95674); Cardiolipin synthase (CRLS1, Q9UJA2); CDP-diacylglycerol--glycerol-3-phosphate 3-phosphatidyltransferase, mitochondrial (PGS1, Q32NB8); Glycerol-3-phosphate acyltransferase 1, mitochondrial (GPAM, Q9HCL2); Glycerol-3-phosphate dehydrogenase [NAD(+)], cytoplasmic (GPD1, P21695); Phosphatidylglycerophosphatase and protein-tyrosine phosphatase 1 (PTPMT1, Q8WUK0); 1-acyl-sn-glycerol-3-phosphate acyltransferase epsilon (AGPAT5, Q9NUQ2)

## Metabolites
CDP-DG(i-13:0/i-19:0); CDP-DG(i-19:0/i-20:0); CL(i-13:0/i-19:0/i-19:0/i-20:0); Coenzyme A; Cytidine monophosphate; Cytidine triphosphate; Dihydroxyacetone phosphate; Glycerol 3-phosphate; Hydrogen Ion; Isononadecanoyl-CoA; Isotridecanoyl-CoA; LPA(i-13:0/0:0); NAD; NADH; PA(i-13:0/i-19:0); PG(i-13:0/i-19:0); PGP(i-13:0/i-19:0); Phosphate; Pyrophosphate; Water

## Summary
Cardiolipin (CL) is an important component of the inner mitochondrial membrane where it constitutes about 20% of the total lipid composition. It is essential for the optimal function of numerous enzymes that are involved in mitochondrial energy metabolism. (Wikipedia) Cardiolipin biosynthesis occurs mainly in the mitochondria, but there also exists an alternative synthesis route for CDP-diacylglycerol that takes place in the endoplasmic reticulum. This second route may supplement this pathway. All membrane-localized enzymes are coloured dark green in the image. First, dihydroxyacetone phosphate (or glycerone phosphate) from glycolysis is used by the cytosolic enzyme glycerol-3-phosphate dehydrogenase [NAD(+)] to synthesize sn-glycerol 3-phosphate. Second, the mitochondrial outer membrane enzyme glycerol-3-phosphate acyltransferase esterifies an acyl-group to the sn-1 position of sn-glycerol 3-phosphate to form 1-acyl-sn-glycerol 3-phosphate (lysophosphatidic acid or LPA). Third, the enzyme 1-acyl-sn-glycerol-3-phosphate acyltransferase converts LPA into phosphatidic acid (PA or 1,2-diacyl-sn-glycerol 3-phosphate) by esterifying an acyl-group to the sn-2 position of the glycerol backbone. PA is then transferred to the inner mitochondrial membrane to continue cardiolipin synthesis. Fourth, magnesium-dependent phosphatidate cytidylyltransferase catalyzes the conversion of PA into CDP-diacylglycerol. Fifth, CDP-diacylglycerol--glycerol-3-phosphate 3-phosphatidyltransferase synthesizes phosphatidylglycerophosphate (PGP). Sixth, phosphatidylglycerophosphatase and protein-tyrosine phosphatase dephosphorylates PGP to form phosphatidylglycerol (PG). Last, cardiolipin synthase catalyzes the synthesis of cardiolipin by transferring a phosphatidyl group from a second CDP-diacylglycerol to PG. It requires a divalent metal cation cofactor. Newly synthesized cardiolipins undergo remodeling, a process carried out by the enzyme tafazzin. A mutated tafazzin gene disrupts this post-synthetic remodeling and causes Barth syndrome (BTHS), an X-linked human disease (PMID: 16973164). BTHS patients seem to lack acyl specificity and consequently, many potential cardiolipin species can exist (PMID: 16226238).

## References
PMID 16678169, PMID 21173190, PMID 22409430, PMID 18238778, PMID 16460752, PMID 24549054, PMID 7772607, PMID 14702039, PMID 17974005